A KEGG organism pathway
Organism: Mycobacteroides abscessus ATCC 19977 (Prokaryotes > Bacteria > Actinomycetota > Mycobacteroides)
The steps and any description are KEGG's general ones. This genome's genes are matched to them by orthology.

Reaction sequence 1
1) D-Fructose 6-phosphate <=> D-Mannose 6-phosphate. D-Mannose 6-phosphate <=> D-Fructose 6-phosphate (R00772, EC 5.3.1.8). Catalysed by mannose-6-phosphate isomerase: MAB_3601c.
2) D-Mannose 6-phosphate <=> D-Mannose 1-phosphate (R01818, EC 5.4.2.8). Catalysed by phosphomannomutase: MAB_3661, MAB_3603c.
3) D-Mannose 1-phosphate => GDP-mannose. GTP + D-Mannose 1-phosphate <=> Diphosphate + GDP-mannose (R00885, EC 2.7.7.13). Catalysed by mannose-1-phosphate guanylyltransferase: MAB_3611c.

Further reactions
* D-Fructose => D-Fructose 6-phosphate. ATP + D-Fructose <=> ADP + D-Fructose 6-phosphate (R00760, EC 2.7.1.4). Catalysed by fructokinase: MAB_0359.
* D-Fructose 6-phosphate => D-Fructose 1,6-bisphosphate. ATP + D-Fructose 6-phosphate <=> ADP + D-Fructose 1,6-bisphosphate (R00756, EC 2.7.1.11). Catalysed by ATP-dependent phosphofructokinase / diphosphate-dependent phosphofructokinase: MAB_3335c.
* D-Fructose 1,6-bisphosphate => D-Fructose 6-phosphate. D-Fructose 1,6-bisphosphate + H2O <=> D-Fructose 6-phosphate + Orthophosphate (R00762, EC 3.1.3.11). Catalysed by fructose-1,6-bisphosphatase II: MAB_1251c.
* D-Fructose 6-phosphate <=> D-Fructose 1,6-bisphosphate. Diphosphate + D-Fructose 6-phosphate <=> Orthophosphate + D-Fructose 1,6-bisphosphate (R00764, EC 2.7.1.90). Catalysed by ATP-dependent phosphofructokinase / diphosphate-dependent phosphofructokinase: MAB_3335c.
* D-Fructose 1,6-bisphosphate <=> D-Glyceraldehyde 3-phosphate. D-Fructose 1,6-bisphosphate <=> Glycerone phosphate + D-Glyceraldehyde 3-phosphate (R01068, EC 4.1.2.13). Catalysed by fructose-bisphosphate aldolase, class II: MAB_4254c.
* D-Glyceraldehyde 3-phosphate <=> Glycerone phosphate (R01015, EC 5.3.1.1). Catalysed by triosephosphate isomerase (TIM): MAB_2777c.
* D-Fructose 1-phosphate <=> Glycerone phosphate + D-Glyceraldehyde (R02568, EC 4.1.2.13). Catalysed by fructose-bisphosphate aldolase, class II: MAB_4254c.
* D-Glyceraldehyde => D-Glyceraldehyde 3-phosphate. ATP + D-Glyceraldehyde <=> ADP + D-Glyceraldehyde 3-phosphate (R01059, EC 2.7.1.28). Catalysed by triose/dihydroxyacetone kinase / FAD-AMP lyase (cyclizing): MAB_0194.
* L-Fuculose 1-phosphate => (S)-Lactaldehyde + Glycerone phosphate. L-Fuculose 1-phosphate <=> Glycerone phosphate + (S)-Lactaldehyde (R02262, EC 4.1.2.17). Catalysed by L-fuculose-phosphate aldolase: MAB_1048c.
* D-Allose 6-phosphate <=> D-Allulose 6-phosphate (R09030, EC 5.3.1.6). Catalysed by ribose 5-phosphate isomerase B: MAB_1574.

Name of this pathway: Fructose and mannose metabolism - Mycobacteroides abscessus ATCC 19977
KEGG pathway mab00051
Class: Metabolism > Carbohydrate metabolism

Modules complete in this genome
* GDP-Man biosynthesis, Fru-6P => GDP-Man (M01000)
